One subsystem of AGORA2 Escherichia coli SE11, a genome-scale metabolic model of Escherichia coli SE11, version 2.01: 12 reactions and 14 genes.

- 2 Acetyl-CoA ⇌ Acetoacetyl-CoA + CoA in the cytosol. Acetyl Coenzyme A C-Acetyltransferase (EC 2.3.1.9), encoded by (6666666.59080.peg.2848 or 6666666.59080.peg.4356) or (6666666.59080.peg.3315 or 6666666.59080.peg.2848 or 6666666.59080.peg.4356 or 6666666.59080.peg.1638). Rhea 21039; KEGG R00238; MetaNetX MNXR95194.
- H2O + indol-3-ylacetaldehyde + NAD+ → 2 H+ + indole-3-acetate + NADH in the cytosol. Aldehyde Dehydrogenase (Indole-3-Acetaldehyde, NAD) (EC 1.2.1.3), no gene assigned. Rhea 30870; KEGG R02678; MetaNetX MNXR95744.
- chorismate + L-glutamine → anthranilate + L-glutamate + H+ + Pyruvate in the cytosol. anthranilate synthase (EC 4.1.3.27), encoded by 409438.11.1448_2_5.peg or 409438.11.1449_1.peg. MetaNetX MNXR32743.
- anthranilate + 5-Phospho-alpha-D-ribose 1-diphosphate → Diphosphate + N-(5-Phospho-D-ribosyl)anthranilate in the cytosol. anthranilate phosphoribosyltransferase (EC 2.4.2.18), encoded by 409438.11.1448_2_5.peg. MetaNetX MNXR68365.
- N-(5-Phospho-D-ribosyl)anthranilate ⇌ 1-(2-Carboxyphenylamino)-1-deoxy-D-ribulose 5-phosphate in the cytosol. phosphoribosylanthranilate isomerase (EC 5.3.1.24), encoded by 409438.11.1447_9_6.peg. MetaNetX MNXR4422.
- 1-(2-Carboxyphenylamino)-1-deoxy-D-ribulose 5-phosphate + H+ → C-(3-Indolyl)-glycerol 3-phosphate + CO2 + H2O in the cytosol. indole-3-glycerol-phosphate synthase (EC 4.1.1.48), encoded by 409438.11.1447_9_6.peg. MetaNetX MNXR3091.
- C-(3-Indolyl)-glycerol 3-phosphate + L-serine → Glyceraldehyde 3-phosphate + H2O + L-tryptophan in the cytosol. tryptophan synthase (indoleglycerol phosphate) (EC 4.2.1.20), encoded by 409438.11.1445_10.peg or 409438.11.1446_11.peg. MetaNetX MNXR7565.
- H2O + L-tryptophan → Indole + Ammonium + Pyruvate in the cytosol. Tryptophanase (L-tryptophan) irreversible, no gene assigned.
- Indole + L-serine → H2O + L-tryptophan in the cytosol. tryptophan synthase (indole) (EC 4.2.1.122, 4.2.1.20), encoded by 6666666.59080.peg.1459 and 6666666.59080.peg.1460.
- 2-Oxoglutarate + L-tryptophan ⇌ L-glutamate + Indolepyruvate in the cytosol. tryptophan transaminase (EC 2.6.1.27), encoded by 409438.11.peg.2445.
- C-(3-Indolyl)-glycerol 3-phosphate → Glyceraldehyde 3-phosphate + Indole in the cytosol. tryptophan synthase (indoleglycerol phosphate) (EC 4.1.2.8, 4.2.1.20), encoded by 6666666.59080.peg.1459 and 6666666.59080.peg.1460.
- chorismate + Ammonium → anthranilate + H2O + H+ + Pyruvate in the cytosol. anthranilate synthase 2 (EC 4.1.3.27), encoded by 6666666.59080.peg.1462 and 6666666.59080.peg.1463. MetaNetX MNXR81688.

Subsystem: Tryptophan metabolism